Metabolic pathways - Hydrocurvibacter sulfurireducens (part 3 of 3)
KEGG pathway hsj01100
Organism: Hydrocurvibacter sulfurireducens (Prokaryotes > Bacteria > Campylobacterota > Hydrocurvibacte)
Genes are placed on KEGG's reference pathway by orthology. The organism may not use every step.
Only part of this genome's gene assignments is listed here.

[Further reactions]
- Nitrogen <=> Ammonia. 16 ATP + Nitrogen + 8 Reduced ferredoxin + 8 H+ + 16 H2O <=> 16 Orthophosphate + 16 ADP + 8 Oxidized ferredoxin + 2 Ammonia + Hydrogen (R05185, EC 1.18.6.1). Catalysed by nitrogenase molybdenum-iron protein alpha chain: nifD (WCY03_07880); nitrogenase iron protein NifH: nifH (WCY03_07890).
- Acetyl phosphate <=> Acetyl-CoA. Acetyl-CoA + Orthophosphate <=> CoA + Acetyl phosphate (R00230, EC 2.3.1.8). Catalysed by phosphate acetyltransferase: pta (WCY03_02895).
- Acetate <=> Acetyl-CoA. ATP + Acetate + CoA <=> AMP + Diphosphate + Acetyl-CoA (R00235, EC 6.2.1.1). Catalysed by acetyl-CoA synthetase: acs (WCY03_08390).
- O-Phospho-4-hydroxy-L-threonine <=> 2-Amino-3-oxo-4-phosphonooxybutyrate. O-Phospho-4-hydroxy-L-threonine + NAD+ <=> 2-Amino-3-oxo-4-phosphonooxybutyrate + NADH + H+ (R05681, EC 1.1.1.262). Catalysed by 4-hydroxythreonine-4-phosphate dehydrogenase: pdxA (WCY03_05150).
- 2-Amino-3-oxo-4-phosphonooxybutyrate <=> 3-Amino-2-oxopropyl phosphate. 2-Amino-3-oxo-4-phosphonooxybutyrate <=> 3-Amino-2-oxopropyl phosphate + CO2 (R07406, EC 1.1.1.262). Catalysed by 4-hydroxythreonine-4-phosphate dehydrogenase: pdxA.
- IMP <=> Inosine. IMP + H2O <=> Inosine + Orthophosphate (R01126, EC 3.1.3.5). Catalysed by 5'/3'-nucleotidase: surE (WCY03_03030).
- AMP <=> Adenosine. AMP + H2O <=> Adenosine + Orthophosphate (R00183, EC 3.1.3.5). Catalysed by 5'/3'-nucleotidase: surE.
- UDP-N-acetyl-alpha-D-glucosamine <=> UDP-2-acetamido-4-dehydro-2,6-dideoxyglucose. UDP-N-acetyl-alpha-D-glucosamine <=> UDP-2-acetamido-4-dehydro-2,6-dideoxyglucose + H2O (R10266, EC 4.2.1.135). Catalysed by UDP-N-acetylglucosamine 4,6-dehydratase: WCY03_03960.
- UDP-2-acetamido-4-(D-alanylamino)-2,4,6-trideoxy-alpha-D-glucopyranose <=> UDP-2-acetamido-4-(D-alanylamino)-2,4,6-trideoxy-alpha-D-mannopyranose (R12558, EC 5.1.3.-). Catalysed by UDP-2-acetamido-4-(D-alanylamino)-2,4,6-trideoxy-alpha-D-glucose 2-epimerase: neuC (WCY03_03785).
- Orotate + 5-Phospho-alpha-D-ribose 1-diphosphate <=> Orotidine 5'-phosphate. Orotidine 5'-phosphate + Diphosphate <=> Orotate + 5-Phospho-alpha-D-ribose 1-diphosphate (R01870, EC 2.4.2.10). Catalysed by orotate phosphoribosyltransferase: pyrE (WCY03_11360).
- Orotidine 5'-phosphate <=> UMP. Orotidine 5'-phosphate <=> UMP + CO2 (R00965, EC 4.1.1.23). Catalysed by orotidine-5'-phosphate decarboxylase: pyrF (WCY03_08380).
- 7,8-Diaminononanoate <=> Dethiobiotin. ATP + 7,8-Diaminononanoate + CO2 <=> ADP + Orthophosphate + Dethiobiotin (R03182, EC 6.3.3.3). Catalysed by dethiobiotin synthetase: bioD (WCY03_03160).
- Amylose <=> Starch (R02110, EC 2.4.1.18). Catalysed by 1,4-alpha-glucan branching enzyme: glgB (WCY03_04855).
- L-Threonine <=> 2-Oxobutanoate. L-Threonine <=> 2-Oxobutanoate + Ammonia (R00996, EC 4.3.1.19). Catalysed by threonine dehydratase: ilvA (WCY03_06375).
- dTMP <=> dTDP. ATP + dTMP <=> ADP + dTDP (R02094, EC 2.7.4.9). Catalysed by dTMP kinase: tmk (WCY03_06320).
- dTDP <=> dTTP. ATP + dTDP <=> ADP + dTTP (R02093, EC 2.7.4.6). Catalysed by nucleoside-diphosphate kinase: ndk.
- 3-[(1-Carboxyvinyl)oxy]benzoate <=> 6-Amino-6-deoxyfutalosine. S-Adenosyl-L-methionine + 3-[(1-Carboxyvinyl)oxy]benzoate + H2O <=> 6-Amino-6-deoxyfutalosine + L-Methionine + HCO3- (R10667, EC 2.5.1.120). Catalysed by aminodeoxyfutalosine synthase: mqnE (WCY03_03710).
- Indoleglycerol phosphate <=> L-Tryptophan. L-Serine + Indoleglycerol phosphate <=> L-Tryptophan + D-Glyceraldehyde 3-phosphate + H2O (R02722, EC 4.2.1.20). Catalysed by tryptophan synthase alpha chain: trpA.
- (2R)-3-Sulfolactate <=> 3-Sulfopyruvate. (2R)-3-Sulfolactate + NAD+ <=> 3-Sulfopyruvate + NADH + H+ (R07136, EC 1.1.1.37). Catalysed by malate dehydrogenase: mdh.
- L-Tyrosine <=> 3-(4-Hydroxyphenyl)pyruvate. L-Tyrosine + 2-Oxoglutarate <=> 3-(4-Hydroxyphenyl)pyruvate + L-Glutamate (R00734, EC 2.6.1.9). Catalysed by histidinol-phosphate aminotransferase: hisC.
- 4'-Dephosphorylated 1-PEtN-KDO-lipid A <=> H. pylori KDO-lipid A. 4'-Dephosphorylated 1-PEtN-KDO-lipid A + H2O <=> H. pylori KDO-lipid A + (R)-3-(Tetradecanoyloxy)hexadecanoic acid (R12204, EC 3.1.1.-). Catalysed by lipid A 3-O-deacylase: WCY03_04120.
- GTP <=> (8S)-3',8-Cyclo-7,8-dihydroguanosine 5'-triphosphate. GTP + S-Adenosyl-L-methionine + Reduced acceptor <=> (8S)-3',8-Cyclo-7,8-dihydroguanosine 5'-triphosphate + 5'-Deoxyadenosine + L-Methionine + Acceptor (R09394, EC 4.1.99.22). Catalysed by GTP 3',8-cyclase: moaA (WCY03_00695), moaA (WCY03_10240).
- (8S)-3',8-Cyclo-7,8-dihydroguanosine 5'-triphosphate <=> Precursor Z. (8S)-3',8-Cyclo-7,8-dihydroguanosine 5'-triphosphate + H2O <=> Precursor Z + Diphosphate (R11372, EC 4.6.1.17). Catalysed by cyclic pyranopterin monophosphate synthase: moaC (WCY03_10830).
- Molybdopterin <=> Adenylated molybdopterin. ATP + Molybdopterin <=> Diphosphate + Adenylated molybdopterin (R09726, EC 2.7.7.75). Catalysed by molybdopterin adenylyltransferase: mog (WCY03_05195).
- L-Serine <=> Pyruvate. L-Serine <=> Pyruvate + Ammonia (R00220, EC 4.3.1.19). Catalysed by threonine dehydratase: ilvA.
- 8-Amino-7-(carboxyamino)nonanoate <=> Dethiobiotin. 8-Amino-7-(carboxyamino)nonanoate + ATP <=> Dethiobiotin + ADP + Orthophosphate (R12934, EC 6.3.3.3). Catalysed by dethiobiotin synthetase: bioD.
- L-Arginine <=> Agmatine. L-Arginine <=> Agmatine + CO2 (R00566, EC 4.1.1.19). Catalysed by arginine decarboxylase: speA (WCY03_06330).
- L-Glutamate <=> L-Glutamyl 5-phosphate. ATP + L-Glutamate <=> ADP + L-Glutamyl 5-phosphate (R00239, EC 2.7.2.11). Catalysed by glutamate 5-kinase: proB (WCY03_04400), proB (WCY03_07590).
- Sulfate <=> Adenylyl sulfate. ATP + Sulfate <=> Diphosphate + Adenylyl sulfate (R00529, EC 2.7.7.4). Catalysed by sulfate adenylyltransferase subunit 1: cysN (WCY03_03755); sulfate adenylyltransferase subunit 2: cysD (WCY03_03750); sulfate adenylyltransferase: WCY03_03670.
- Adenylyl sulfate <=> 3'-Phosphoadenylyl sulfate. ATP + Adenylyl sulfate <=> ADP + 3'-Phosphoadenylyl sulfate (R00509, EC 2.7.1.25). Catalysed by adenylylsulfate kinase: cysC (WCY03_03745), cysC (WCY03_03760).
- (R)-2-Methylmalate <=> 2-Methylmaleate. (R)-2-Methylmalate <=> 2-Methylmaleate + H2O (R03896, EC 4.2.1.35). Catalysed by 3-isopropylmalate/(R)-2-methylmalate dehydratase large subunit: leuC.
- 2-Methylmaleate <=> D-erythro-3-Methylmalate. 2-Methylmaleate + H2O <=> D-erythro-3-Methylmalate (R03898, EC 4.2.1.35). Catalysed by 3-isopropylmalate/(R)-2-methylmalate dehydratase large subunit: leuC.
- D-erythro-3-Methylmalate <=> 2-Oxobutanoate. 2-Oxobutanoate + CO2 + NADH + H+ <=> D-erythro-3-Methylmalate + NAD+ (R00994, EC 1.1.1.85). Catalysed by 3-isopropylmalate dehydrogenase: leuB.
- 1-Acyl-sn-glycerol 3-phosphate <=> Phosphatidate. Phosphatidate + CoA <=> 1-Acyl-sn-glycerol 3-phosphate + Acyl-CoA (R02241, EC 2.3.1.51). Catalysed by 1-acyl-sn-glycerol-3-phosphate acyltransferase: WCY03_03310.
- GMP <=> Guanosine. GMP + H2O <=> Guanosine + Orthophosphate (R01227, EC 3.1.3.5). Catalysed by 5'/3'-nucleotidase: surE.
- Chorismate <=> Prephenate (R01715, EC 5.4.99.5). Catalysed by chorismate mutase / prephenate dehydratase: pheA (WCY03_03225).
- Prephenate <=> Phenylpyruvate. Prephenate <=> Phenylpyruvate + H2O + CO2 (R01373, EC 4.2.1.51). Catalysed by chorismate mutase / prephenate dehydratase: pheA.
- Phenylpyruvate <=> L-Phenylalanine. L-Phenylalanine + 2-Oxoglutarate <=> Phenylpyruvate + L-Glutamate (R00694, EC 2.6.1.9). Catalysed by histidinol-phosphate aminotransferase: hisC.
- Isocitrate <=> Citrate. Citrate <=> Isocitrate (R01324, EC 4.2.1.3). Catalysed by aconitate hydratase 2 / 2-methylisocitrate dehydratase: acnB.
- L-Arogenate <=> L-Phenylalanine. L-Arogenate <=> L-Phenylalanine + H2O + CO2 (R00691, EC 4.2.1.51). Catalysed by chorismate mutase / prephenate dehydratase: pheA.
- Ubiquinone + NADH + H+ => Ubiquinol + NAD+. Ubiquinone + NADH + H+ + 4 H+ <=> Ubiquinol + NAD+ + 4 H+ (R11945, EC 7.1.1.2). Catalysed by NADH-quinone oxidoreductase subunit C: WCY03_01955; NADH-quinone oxidoreductase subunit D: nuoD (WCY03_01960); NADH-quinone oxidoreductase subunit H: nuoH (WCY03_01985); NADH-quinone oxidoreductase subunit I: nuoI (WCY03_01990); NADH-quinone oxidoreductase subunit K: nuoK (WCY03_02000); NADH-quinone oxidoreductase subunit L: nuoL (WCY03_02005); NADH-quinone oxidoreductase subunit M: WCY03_02010; NADH-quinone oxidoreductase subunit N: nuoN (WCY03_02015).
- Thiosulfate <=> Sulfate. Thiosulfate + 5 H2O + 8 Ferricytochrome c <=> 2 Sulfate + 8 Ferrocytochrome c + 10 H+ (R10151). Catalysed by sulfane dehydrogenase subunit SoxC: soxC (WCY03_10860); sulfur-oxidizing protein SoxZ: soxZ (WCY03_10875).
- (2E)-Octadecenoyl-[acp] <=> Octadecanoyl-[acyl-carrier protein]. (2E)-Octadecenoyl-[acp] + NADH + H+ <=> Octadecanoyl-[acyl-carrier protein] + NAD+ (R07765, EC 1.3.1.9). Catalysed by enoyl-[acyl-carrier protein] reductase I: fabI.
- CoA <=> Acyl-carrier protein. CoA + Apo-[acyl-carrier protein] <=> Adenosine 3',5'-bisphosphate + Acyl-carrier protein (R01625, EC 2.7.8.7). Catalysed by holo-[acyl-carrier protein] synthase: acpS (WCY03_07340).
- Propanoyl-CoA <=> Propanoyl phosphate. Propanoyl-CoA + Orthophosphate <=> Propanoyl phosphate + CoA (R00921, EC 2.3.1.8). Catalysed by phosphate acetyltransferase: pta.
- L-Glutamate <=> L-Glutamine. L-Glutamine + H2O <=> L-Glutamate + Ammonia (R00256, EC 3.5.1.2, 6.3.5.5). Catalysed by carbamoyl-phosphate synthase large subunit: carB; carbamoyl-phosphate synthase small subunit: carA; phosphoribosylformylglycinamidine synthase subunit PurQ / glutaminase: purQ.
- L-Glutamate <=> D-Glutamate (R00260, EC 5.1.1.3). Catalysed by glutamate racemase: murI (WCY03_02980).
- 2-Oxoglutarate <=> L-Glutamate. 2 L-Glutamate + NADP+ <=> L-Glutamine + 2-Oxoglutarate + NADPH + H+ (R00114, EC 1.4.1.13). Catalysed by glutamate synthase (NADPH) large chain: gltB; glutamate synthase (NADPH) small chain: WCY03_07060.
- Acetate <=> Acetyl adenylate. ATP + Acetate <=> Diphosphate + Acetyl adenylate (R00316, EC 6.2.1.1). Catalysed by acetyl-CoA synthetase: acs.
- Acetyl adenylate <=> Acetyl-CoA. Acetyl adenylate + CoA <=> AMP + Acetyl-CoA (R00236, EC 6.2.1.1). Catalysed by acetyl-CoA synthetase: acs.
- Pyruvate <=> L-Cysteine. L-Cysteine + H2O <=> Hydrogen sulfide + Pyruvate + Ammonia (R00782, EC 4.4.1.13). Catalysed by cysteine-S-conjugate beta-lyase: WCY03_03270.
- L-Cystine <=> Thiocysteine. L-Cystine + H2O <=> Pyruvate + Ammonia + Thiocysteine (R02408, EC 4.4.1.13). Catalysed by cysteine-S-conjugate beta-lyase: WCY03_03270.
- Oxaloacetate <=> L-Aspartate. L-Aspartate + H2O + Oxygen <=> Oxaloacetate + Ammonia + Hydrogen peroxide (R00357, EC 1.4.3.16). Catalysed by L-aspartate oxidase: nadB.
- Oxaloacetate <=> Pyruvate. Oxaloacetate + 2 Sodium cation <=> Pyruvate + CO2 + 2 Sodium cation (R12212, EC 7.2.4.2). Catalysed by oxaloacetate decarboxylase (Na+ extruding) subunit gamma: WCY03_07405; carboxybiotin decarboxylase: WCY03_07395.
- D-Glutamate <=> D-Glutamine. D-Glutamine + H2O <=> D-Glutamate + Ammonia (R01579, EC 3.5.1.2). Catalysed by phosphoribosylformylglycinamidine synthase subunit PurQ / glutaminase: purQ.
- Itaconate <=> Itaconyl-CoA. ATP + Itaconate + CoA <=> ADP + Orthophosphate + Itaconyl-CoA (R02404, EC 6.2.1.5). Catalysed by succinyl-CoA synthetase alpha subunit: sucD; succinyl-CoA synthetase beta subunit: sucC.
- Xanthosine 5'-phosphate <=> Xanthosine. Xanthosine 5'-phosphate + H2O <=> Xanthosine + Orthophosphate (R02719, EC 3.1.3.5). Catalysed by 5'/3'-nucleotidase: surE.
- dGTP <=> dGMP. dGTP + H2O <=> dGMP + Diphosphate (R01855, EC 3.6.1.-). Catalysed by XTP/dITP diphosphohydrolase: rdgB (WCY03_10520).
- Deoxyguanosine <=> dGMP. dGMP + H2O <=> Deoxyguanosine + Orthophosphate (R01968, EC 3.1.3.5). Catalysed by 5'/3'-nucleotidase: surE.
- Tetrahydrofolate <=> 10-Formyltetrahydrofolate. 10-Formyltetrahydrofolate + H2O <=> Formate + Tetrahydrofolate (R00944, EC 3.5.1.10). Catalysed by formyltetrahydrofolate deformylase: purU (WCY03_05955).
- Tetrahydrofolate <=> 10-Formyltetrahydrofolate. L-Methionyl-tRNA + 10-Formyltetrahydrofolate <=> Tetrahydrofolate + N-Formylmethionyl-tRNA (R03940, EC 2.1.2.9). Catalysed by methionyl-tRNA formyltransferase: fmt (WCY03_04405).
- Tetrahydrofolate <=> 5,10-Methenyltetrahydrofolate. 5'-Phosphoribosylglycinamide + 5,10-Methenyltetrahydrofolate + H2O <=> 5'-Phosphoribosyl-N-formylglycinamide + Tetrahydrofolate (R04326, EC 2.1.2.2). Catalysed by phosphoribosylglycinamide formyltransferase 1: purN.
- dAMP <=> Deoxyadenosine. dAMP + H2O <=> Deoxyadenosine + Orthophosphate (R02088, EC 3.1.3.5). Catalysed by 5'/3'-nucleotidase: surE.
- Dimethylallyl diphosphate <=> tRNA containing 6-isopentenyladenosine. Dimethylallyl diphosphate + tRNA adenine <=> Diphosphate + tRNA containing 6-isopentenyladenosine (R01122, EC 2.5.1.75). Catalysed by tRNA dimethylallyltransferase: miaA (WCY03_02025).
- 2-Oxobutanoate <=> Propanoyl-CoA. 2 Oxidized ferredoxin + 2-Oxobutanoate + CoA <=> 2 Reduced ferredoxin + Propanoyl-CoA + CO2 + 2 H+ (R01199, EC 1.2.7.1). Catalysed by pyruvate ferredoxin oxidoreductase beta subunit: WCY03_10375; pyruvate ferredoxin oxidoreductase delta subunit: WCY03_10385; pyruvate ferredoxin oxidoreductase gamma subunit: WCY03_10390.
- D-Fructose 1-phosphate <=> Glycerone phosphate. D-Fructose 1-phosphate <=> Glycerone phosphate + D-Glyceraldehyde (R02568, EC 4.1.2.13). Catalysed by fructose-bisphosphate aldolase, class II: fbaA.
- CTP <=> CMP. CTP + H2O <=> CMP + Diphosphate (R00515, EC 3.6.1.-). Catalysed by nucleoside triphosphate pyrophosphatase: maf (WCY03_00435).
- CMP <=> Cytidine. CMP + H2O <=> Cytidine + Orthophosphate (R00511, EC 3.1.3.5). Catalysed by 5'/3'-nucleotidase: surE.
- dUDP <=> dUMP. ATP + dUMP <=> ADP + dUDP (R02098, EC 2.7.4.9). Catalysed by dTMP kinase: tmk.
- Glutaconyl-1-CoA <=> Crotonoyl-CoA. Glutaconyl-1-CoA <=> Crotonoyl-CoA + CO2 (R03028, EC 1.3.8.6, 7.2.4.5). Catalysed by carboxybiotin decarboxylase: WCY03_07395.
- L-Serine <=> 5,10-Methylenetetrahydromethanopterin. L-Serine + 5,6,7,8-Tetrahydromethanopterin <=> 5,10-Methylenetetrahydromethanopterin + Glycine + H2O (R09099, EC 2.1.2.1). Catalysed by glycine hydroxymethyltransferase: WCY03_06920.
- Uroporphyrinogen I <=> Coproporphyrinogen I. Uroporphyrinogen I <=> Coproporphyrinogen I + 4 CO2 (R04972, EC 4.1.1.37). Catalysed by uroporphyrinogen decarboxylase: hemE.
- alpha-D-Ribose 1-phosphate <=> D-Ribose 5-phosphate (R01057, EC 5.4.2.2). Catalysed by phosphoglucomutase: pgm.
- UMP <=> UTP. UTP + H2O <=> UMP + Diphosphate (R00662, EC 3.6.1.-). Catalysed by nucleoside triphosphate pyrophosphatase: maf.
- UMP <=> Uridine. UMP + H2O <=> Uridine + Orthophosphate (R00963, EC 3.1.3.5). Catalysed by 5'/3'-nucleotidase: surE.
- UMP <=> Uracil. UMP + Diphosphate <=> Uracil + 5-Phospho-alpha-D-ribose 1-diphosphate (R00966, EC 2.4.2.9). Catalysed by uracil phosphoribosyltransferase: upp (WCY03_06660).
- UDP-N-acetylmuramoyl-L-alanyl-gamma-D-glutamyl-meso-2,6-diaminopimelate <=> UDP-N-acetylmuramoyl-L-alanyl-D-glutamyl-6-carboxy-L-lysyl-D-alanyl-D-alanine. ATP + UDP-N-acetylmuramoyl-L-alanyl-gamma-D-glutamyl-meso-2,6-diaminopimelate + D-Alanyl-D-alanine <=> ADP + Orthophosphate + UDP-N-acetylmuramoyl-L-alanyl-D-glutamyl-6-carboxy-L-lysyl-D-alanyl-D-alanine (R04617, EC 6.3.2.10). Catalysed by UDP-N-acetylmuramoyl-tripeptide--D-alanyl-D-alanine ligase: murF (WCY03_06545).
- UDP-N-acetylmuramoyl-L-alanyl-D-glutamyl-6-carboxy-L-lysyl-D-alanyl-D-alanine <=> Undecaprenyl-diphospho-N-acetylmuramoyl-L-alanyl-D-glutamyl-meso-2,6-diaminopimeloyl-D-alanyl-D-alanine. UDP-N-acetylmuramoyl-L-alanyl-D-glutamyl-6-carboxy-L-lysyl-D-alanyl-D-alanine + di-trans,poly-cis-Undecaprenyl phosphate <=> UMP + Undecaprenyl-diphospho-N-acetylmuramoyl-L-alanyl-D-glutamyl-meso-2,6-diaminopimeloyl-D-alanyl-D-alanine (R05630, EC 2.7.8.13). Catalysed by phospho-N-acetylmuramoyl-pentapeptide-transferase: mraY (WCY03_09850).
- Undecaprenyl-diphospho-N-acetylmuramoyl-L-alanyl-D-glutamyl-meso-2,6-diaminopimeloyl-D-alanyl-D-alanine <=> Undecaprenyl-diphospho-N-acetylmuramoyl-(N-acetylglucosamine)-L-alanyl-D-glutamyl-meso-2,6-diaminopimeloyl-D-alanyl-D-alanine. Undecaprenyl-diphospho-N-acetylmuramoyl-L-alanyl-D-glutamyl-meso-2,6-diaminopimeloyl-D-alanyl-D-alanine + UDP-N-acetyl-alpha-D-glucosamine <=> Undecaprenyl-diphospho-N-acetylmuramoyl-(N-acetylglucosamine)-L-alanyl-D-glutamyl-meso-2,6-diaminopimeloyl-D-alanyl-D-alanine + UDP (R05032, EC 2.4.1.227). Catalysed by UDP-N-acetylglucosamine--N-acetylmuramyl-(pentapeptide) pyrophosphoryl-undecaprenol N-acetylglucosamine transferase: murG (WCY03_02050).
- Nicotinate D-ribonucleotide <=> Nicotinate D-ribonucleoside. Nicotinate D-ribonucleotide + H2O <=> Nicotinate D-ribonucleoside + Orthophosphate (R03346, EC 3.1.3.5). Catalysed by 5'/3'-nucleotidase: surE.
- dGDP <=> dGMP. ATP + dGMP <=> ADP + dGDP (R02090, EC 2.7.4.8). Catalysed by guanylate kinase: gmk.
- L-Alanine <=> Pyruvate. L-Alanine + NAD+ + H2O <=> Pyruvate + Ammonia + NADH + H+ (R00396, EC 1.4.1.1). Catalysed by alanine dehydrogenase: ald (WCY03_07840).
- L-Alanine <=> D-Alanine (R00401, EC 5.1.1.1). Catalysed by alanine racemase: WCY03_09920.
- Indole <=> L-Tryptophan. L-Serine + Indole <=> L-Tryptophan + H2O (R00674, EC 4.2.1.20). Catalysed by tryptophan synthase alpha chain: trpA.
- D-Gluconic acid <=> 6-Phospho-D-gluconate. ATP + D-Gluconic acid <=> ADP + 6-Phospho-D-gluconate (R01737, EC 2.7.1.12). Catalysed by gluconokinase: WCY03_03845.
- O-Phospho-L-serine <=> L-Cysteine. O-Phospho-L-serine + Hydrogen sulfide <=> L-Cysteine + Orthophosphate (R07274, EC 2.5.1.47). Catalysed by cysteine synthase: cysK.
- dTTP <=> dTMP. dTTP + H2O <=> dTMP + Diphosphate (R11323, EC 3.6.1.-). Catalysed by nucleoside triphosphate pyrophosphatase: maf.
- Thymidine <=> dTMP. dTMP + H2O <=> Thymidine + Orthophosphate (R01569, EC 3.1.3.5). Catalysed by 5'/3'-nucleotidase: surE.
- 7,8-Diaminononanoate <=> 8-Amino-7-(carboxyamino)nonanoate. 7,8-Diaminononanoate + CO2 <=> 8-Amino-7-(carboxyamino)nonanoate (R12933, EC 6.3.3.3). Catalysed by dethiobiotin synthetase: bioD.
- Propanoate <=> Propanoyl-CoA. ATP + Propanoate + CoA <=> AMP + Diphosphate + Propanoyl-CoA (R00925, EC 6.2.1.1). Catalysed by acetyl-CoA synthetase: acs.
- N-Carbamoylputrescine <=> Putrescine. N-Carbamoylputrescine + H2O <=> Putrescine + CO2 + Ammonia (R01152, EC 3.5.1.53). Catalysed by N-carbamoylputrescine amidase: aguB (WCY03_02295).
- N1-[(S)-3-amino-3-carboxypropyl]agmatine <=> N1-(3-Aminopropyl)agmatine. N1-[(S)-3-amino-3-carboxypropyl]agmatine <=> N1-(3-Aminopropyl)agmatine + CO2 (R13284, EC 4.1.1.127). Catalysed by carboxyaminopropylagmatine decarboxylase: nspC (WCY03_05765).
- 3'-Phosphoadenylyl sulfate <=> Adenylyl sulfate. 3'-Phosphoadenylyl sulfate + H2O <=> Adenylyl sulfate + Orthophosphate (R00508, EC 3.1.3.7). Catalysed by 3'(2'), 5'-bisphosphate nucleotidase: cysQ (WCY03_03740).
- CDP-diacylglycerol <=> Phosphatidylglycerophosphate. CDP-diacylglycerol + sn-Glycerol 3-phosphate <=> CMP + Phosphatidylglycerophosphate (R01801, EC 2.7.8.5). Catalysed by CDP-diacylglycerol---glycerol-3-phosphate 3-phosphatidyltransferase: pgsA (WCY03_06635).
- D-Glucose 6-phosphate <=> D-Fructose 6-phosphate (R00771, EC 5.3.1.9). Catalysed by glucose-6-phosphate isomerase: WCY03_02970.
- Cys-Gly <=> Glycine + L-Cysteine. Cys-Gly + H2O <=> L-Cysteine + Glycine (R00899, EC 3.4.11.2). Catalysed by aminopeptidase N: pepN (WCY03_09145).
- R-S-Cysteinylglycine <=> S-Substituted L-cysteine. R-S-Cysteinylglycine + H2O <=> S-Substituted L-cysteine + Glycine (R04951, EC 3.4.11.2). Catalysed by aminopeptidase N: pepN.
- Tetrathionate <=> Thiosulfate. Tetrathionate + 2 e- <=> 2 Thiosulfate (R10150). Catalysed by tetrathionate reductase subunit B: WCY03_08570.
- L-Asparagine <=> L-Aspartate. L-Asparagine + H2O <=> L-Aspartate + Ammonia (R00485, EC 3.5.1.1). Catalysed by L-asparaginase: WCY03_11285.
- L-Asparagine <=> L-Aspartate. ATP + L-Aspartate + L-Glutamine + H2O <=> AMP + Diphosphate + L-Asparagine + L-Glutamate (R00578, EC 6.3.5.4). Catalysed by asparagine synthase (glutamine-hydrolysing): asnB (WCY03_00485).
- ITP <=> IMP. ITP + H2O <=> IMP + Diphosphate (R00720, EC 3.6.1.66). Catalysed by XTP/dITP diphosphohydrolase: rdgB.
- ITP <=> IDP. ATP + IDP <=> ADP + ITP (R00722, EC 2.7.4.6). Catalysed by nucleoside-diphosphate kinase: ndk.
- Ethanol <=> Acetaldehyde. Ethanol + NADP+ <=> Acetaldehyde + NADPH + H+ (R00746, EC 1.1.1.2). Catalysed by alcohol dehydrogenase (NADP+): WCY03_01485.
- Acyl-[acyl-carrier protein] <=> trans-2,3-Dehydroacyl-[acyl-carrier protein]. Acyl-[acyl-carrier protein] + NADP+ <=> trans-2,3-Dehydroacyl-[acyl-carrier protein] + NADPH + H+ (R01404, EC 1.3.1.10). Catalysed by enoyl-[acyl-carrier protein] reductase I: fabI.
- Deoxycytidine <=> dCMP. dCMP + H2O <=> Deoxycytidine + Orthophosphate (R01664, EC 3.1.3.5). Catalysed by 5'/3'-nucleotidase: surE.
- (R)-S-Lactoylglutathione <=> (R)-Lactate. (R)-S-Lactoylglutathione + H2O <=> Glutathione + (R)-Lactate (R01736, EC 3.1.2.6). Catalysed by hydroxyacylglutathione hydrolase: WCY03_07240.
- Nicotinamide-beta-riboside <=> Nicotinamide D-ribonucleotide. Nicotinamide D-ribonucleotide + H2O <=> Nicotinamide-beta-riboside + Orthophosphate (R02323, EC 3.1.3.5). Catalysed by 5'/3'-nucleotidase: surE.
- Nicotinamide D-ribonucleotide <=> NAD+. ATP + Nicotinamide D-ribonucleotide <=> Diphosphate + NAD+ (R00137, EC 2.7.7.18). Catalysed by nicotinate-nucleotide adenylyltransferase: nadD.
- Deoxyuridine <=> dUMP. dUMP + H2O <=> Deoxyuridine + Orthophosphate (R02102, EC 3.1.3.5). Catalysed by 5'/3'-nucleotidase: surE.
- beta-D-Fructose 6-phosphate <=> alpha-D-Glucose 6-phosphate. alpha-D-Glucose 6-phosphate <=> beta-D-Fructose 6-phosphate (R02740, EC 5.3.1.9). Catalysed by glucose-6-phosphate isomerase: WCY03_02970.
- UDP-N-acetylmuramoyl-L-alanine <=> UDP-N-acetylmuramoyl-L-alanyl-D-glutamate. ATP + UDP-N-acetylmuramoyl-L-alanine + D-Glutamate <=> ADP + Orthophosphate + UDP-N-acetylmuramoyl-L-alanyl-D-glutamate (R02783, EC 6.3.2.9). Catalysed by UDP-N-acetylmuramoylalanine--D-glutamate ligase: murD (WCY03_09855).
- UDP-N-acetylmuramoyl-L-alanyl-gamma-D-glutamyl-L-lysine <=> UDPMurNAc(oyl-L-Ala-D-gamma-Glu-L-Lys-D-Ala-D-Ala). ATP + UDP-N-acetylmuramoyl-L-alanyl-gamma-D-glutamyl-L-lysine + D-Alanyl-D-alanine <=> ADP + Orthophosphate + UDPMurNAc(oyl-L-Ala-D-gamma-Glu-L-Lys-D-Ala-D-Ala) (R04573, EC 6.3.2.10). Catalysed by UDP-N-acetylmuramoyl-tripeptide--D-alanyl-D-alanine ligase: murF.
- UDPMurNAc(oyl-L-Ala-D-gamma-Glu-L-Lys-D-Ala-D-Ala) <=> MurAc(oyl-L-Ala-D-gamma-Glu-L-Lys-D-Ala-D-Ala)-diphospho-undecaprenol. UDPMurNAc(oyl-L-Ala-D-gamma-Glu-L-Lys-D-Ala-D-Ala) + di-trans,poly-cis-Undecaprenyl phosphate <=> UMP + MurAc(oyl-L-Ala-D-gamma-Glu-L-Lys-D-Ala-D-Ala)-diphospho-undecaprenol (R05629, EC 2.7.8.13). Catalysed by phospho-N-acetylmuramoyl-pentapeptide-transferase: mraY.
- MurAc(oyl-L-Ala-D-gamma-Glu-L-Lys-D-Ala-D-Ala)-diphospho-undecaprenol <=> Undecaprenyl-diphospho-N-acetylmuramoyl-(N-acetylglucosamine)-L-alanyl-gamma-D-glutamyl-L-lysyl-D-alanyl-D-alanine. MurAc(oyl-L-Ala-D-gamma-Glu-L-Lys-D-Ala-D-Ala)-diphospho-undecaprenol + UDP-N-acetyl-alpha-D-glucosamine <=> Undecaprenyl-diphospho-N-acetylmuramoyl-(N-acetylglucosamine)-L-alanyl-gamma-D-glutamyl-L-lysyl-D-alanyl-D-alanine + UDP (R05662, EC 2.4.1.227). Catalysed by UDP-N-acetylglucosamine--N-acetylmuramyl-(pentapeptide) pyrophosphoryl-undecaprenol N-acetylglucosamine transferase: murG.
- XTP <=> Xanthosine 5'-phosphate. XTP + H2O <=> Xanthosine 5'-phosphate + Diphosphate (R02720, EC 3.6.1.66). Catalysed by XTP/dITP diphosphohydrolase: rdgB.
- 3'-AMP <=> Adenosine. 3'-AMP + H2O <=> Adenosine + Orthophosphate (R01562, EC 3.1.3.6). Catalysed by 5'/3'-nucleotidase: surE.
- 3'-UMP <=> Uridine. 3'-UMP + H2O <=> Uridine + Orthophosphate (R01877, EC 3.1.3.6). Catalysed by 5'/3'-nucleotidase: surE.
- Carbamate <=> Carbamoyl phosphate. ATP + Carbamate <=> ADP + Carbamoyl phosphate (R01395, EC 6.3.5.5). Catalysed by carbamoyl-phosphate synthase large subunit: carB; carbamoyl-phosphate synthase small subunit: carA.
- D-Allose 6-phosphate <=> D-Allulose 6-phosphate (R09030, EC 5.3.1.6). Catalysed by ribose 5-phosphate isomerase B: rpiB.
- Glutaminyl-tRNA <=> L-Glutamyl-tRNA(Gln). Glutaminyl-tRNA + L-Glutamate + Orthophosphate + ADP <=> L-Glutamyl-tRNA(Gln) + L-Glutamine + ATP + H2O (R03905, EC 6.3.5.7). Catalysed by aspartyl-tRNA(Asn)/glutamyl-tRNA(Gln) amidotransferase subunit B: gatB (WCY03_04580); aspartyl-tRNA(Asn)/glutamyl-tRNA(Gln) amidotransferase subunit C: gatC (WCY03_06880).
- 3'-CMP <=> Cytidine. 3'-CMP + H2O <=> Cytidine + Orthophosphate (R02370, EC 3.1.3.6). Catalysed by 5'/3'-nucleotidase: surE.
- L-Selenocystathionine <=> Selenohomocysteine. L-Selenocystathionine + H2O <=> Selenohomocysteine + Ammonia + Pyruvate (R04941, EC 4.4.1.13). Catalysed by cysteine-S-conjugate beta-lyase: WCY03_03270.
- Selenohomocysteine <=> L-Selenomethionine. Selenohomocysteine + 5-Methyltetrahydropteroyltri-L-glutamate <=> L-Selenomethionine + Tetrahydropteroyltri-L-glutamate (R09365, EC 2.1.1.13). Catalysed by 5-methyltetrahydrofolate--homocysteine methyltransferase: metH.
- Guanosine 3'-phosphate <=> Guanosine. Guanosine 3'-phosphate + H2O <=> Guanosine + Orthophosphate (R02148, EC 3.1.3.6). Catalysed by 5'/3'-nucleotidase: surE.
- Acyl-[acyl-carrier protein] <=> Acyl phosphate. Acyl-[acyl-carrier protein] + Orthophosphate <=> Acyl phosphate + Acyl-carrier protein (R12240, EC 2.3.1.274). Catalysed by phosphate acyltransferase: plsX (WCY03_09175).

[Other genes on the map]
- ccoN (WCY03_10465): cytochrome c oxidase cbb3-type subunit I [K00404; EC 7.1.1.9]
- ccoO (WCY03_10460): cytochrome c oxidase cbb3-type subunit II [K00405]
- WCY03_10450: c-type cytochrome [K00406]
- petA (WCY03_10255): ubiquinol-cytochrome c reductase iron-sulfur subunit [K00411; EC 7.1.1.8]
- WCY03_10250: cytochrome bc complex cytochrome b subunit [K00412]
- atpA (WCY03_04440): F-type H+/Na+-transporting ATPase subunit alpha [K02111; EC 7.1.2.2, 7.2.2.1]
- atpD (WCY03_04450): F-type H+/Na+-transporting ATPase subunit beta [K02112; EC 7.1.2.2, 7.2.2.1]
- atpC (WCY03_04455): F-type H+-transporting ATPase subunit epsilon [K02114]
- atpG (WCY03_04445): F-type H+-transporting ATPase subunit gamma [K02115]
- WCY03_01450: cbb3-type cytochrome c oxidase subunit I [K02274; EC 7.1.1.9]
- coxB (WCY03_01465): cytochrome c oxidase subunit II [K02275; EC 7.1.1.9]
- WCY03_01460: cytochrome C oxidase subunit IV family protein [K02277; EC 7.1.1.9]
- waaF (WCY03_11230): lipopolysaccharide heptosyltransferase II [K02843; EC 2.4.99.24]
- WCY03_08555: molecular chaperone TorD family protein [K03533]
- mrdA (WCY03_06140): penicillin-binding protein 2 [K05515; EC 3.4.16.4]

[Modules complete in this genome]
- Valine/isoleucine biosynthesis, pyruvate => valine / 2-oxobutanoate => isoleucine (M00019)
- Cysteine biosynthesis, serine => cysteine (M00021)
- Shikimate pathway, phosphoenolpyruvate + erythrose-4P => chorismate (M00022)
- Tryptophan biosynthesis, chorismate => tryptophan (M00023)
- Histidine biosynthesis, PRPP => histidine (M00026)
- Ornithine biosynthesis, glutamate => ornithine (M00028)
- Adenine ribonucleotide biosynthesis, IMP => ADP,ATP (M00049)
- Cytochrome c oxidase, cbb3-type (M00156)
- CMP-KDO biosynthesis, ribulose-5P => CMP-KDO (M00063)
- ADP-LDmanHep biosynthesis, sedoheptulose-7P => ADP-LDmanHep (M00064)
- Citrate cycle, first carbon oxidation, oxaloacetate => 2-oxoglutarate (M00010)
- Citrate cycle, second carbon oxidation, 2-oxoglutarate => oxaloacetate (M00011)
- Gluconeogenesis, oxaloacetate => fructose-6P (M00003)
- NAD biosynthesis, aspartate => quinolinate => NAD (M00115)
- Pantothenate biosynthesis, valine/L-aspartate => pantothenate (M00119)
- Pentose phosphate pathway, non-oxidative phase, fructose-6P => ribose-5P (M00007)
- Proline biosynthesis, glutamate => proline (M00015)
- Lysine biosynthesis, succinyl-DAP pathway, aspartate => lysine (M00016)
- Coenzyme A biosynthesis, pantothenate => CoA (M00120)
- Heme biosynthesis, plants and bacteria, glutamate => heme (M00121)
- Biotin biosynthesis, pimeloyl-ACP/CoA => biotin (M00123)
- Reductive citrate cycle (Arnon-Buchanan cycle) (M00173)
- Denitrification, nitrate => nitrogen (M00529)
- Cytochrome bc1 complex respiratory unit (M00151)
- Cytochrome c oxidase, prokaryotes (M00155)
- UDP-Glc biosynthesis, Glc => UDP-Glc (M00549)
- Isoleucine biosynthesis, threonine => 2-oxobutanoate => isoleucine (M00570)
- F-type ATPase, prokaryotes and chloroplasts (M00157)
- Phosphate acetyltransferase-acetate kinase pathway, acetyl-CoA => acetate (M00579)
- Leucine biosynthesis, 2-oxoisovalerate => 2-oxoisocaproate (M00432)
- Fatty acid biosynthesis, elongation (M00083)
- dTDP-L-Rha biosynthesis, Glc-1P => dTDP-L-Rha (M00793)
- UDP-GlcNAc biosynthesis, prokaryotes, Fru-6P => UDP-GlcNAc (M00909)
- UDP-MurNAc biosynthesis, Fru-6P => UDP-MurNAc (M00995)
- PreQ1 biosynthesis, GTP => 7-Aminomethyl-7-deazaguanine (M00988)
